AGORA2 Shigella flexneri 1485 80: Starch and sucrose metabolism
Organism: Shigella flexneri 1485 80
15 reactions and 9 genes.

- Maltose + maltotriose => D-glucose + Maltotetraose in the cytosol. Amylomaltase (maltotriose) (EC 2.4.1.25), encoded by SF148580_RS23945.
- Maltose + Maltotetraose => D-glucose + maltopentaose in the cytosol. Amylomaltase (maltotetraose) (EC 2.4.1.25), encoded by SF148580_RS23945.
- Maltose + maltopentaose => D-glucose + Maltohexaose in the cytosol. Amylomaltase (maltopentaose) (EC 2.4.1.25), encoded by SF148580_RS23945.
- Maltose + Maltohexaose => D-glucose + maltoheptaose in the cytosol. Amylomaltase (maltohexaose) (EC 2.4.1.25), encoded by SF148580_RS23945.
- maltoheptaose + phosphate <=> D-Glucose 1-phosphate + Maltohexaose in the cytosol. Maltodextrin phosphorylase (maltoheptaose) (EC 2.4.1.1), encoded by SF148580_RS23940.
- maltopentaose + phosphate <=> D-Glucose 1-phosphate + Maltotetraose in the cytosol. Maltodextrin phosphorylase (maltopentaose) (EC 2.4.1.1), encoded by SF148580_RS23940.
- Maltohexaose + phosphate <=> D-Glucose 1-phosphate + maltopentaose in the cytosol. Maltodextrin phosphorylase (maltohexaose) (EC 2.4.1.1), encoded by SF148580_RS23940.
- cellobiose + H2O <=> 2 beta D-glucose in the cytosol. 1,4-beta-D-Glucan glucohydrolase, reversible (EC 3.2.1.21), encoded by SF148580_RS12870.
- ADP alpha-D-glucoside(2-) => ADP + Glycogen + H+ in the cytosol. glycogen synthase (ADPGlc) (EC 2.4.1.21), encoded by SF148580_RS23825.
- Glycogen + phosphate => D-Glucose 1-phosphate in the cytosol. glycogen phosphorylase, encoded by SF148580_RS23940.
- H2O + Maltose => 2 D-glucose in the cytosol. Alpha-Glucosidase (EC 3.2.1.20), encoded by SF148580_RS02755.
- Acetyl-CoA + Maltose <=> Acetyl-maltose + CoA in the cytosol. maltose O-acetyltransferase (EC 2.3.1.79), encoded by SF148580_RS03065.
- H2O + alpha,alpha-Trehalose 6-phosphate => D-Glucose 6-phosphate + D-glucose in the cytosol. trehalose-6-phosphate hydrolase (EC 3.2.1.93), encoded by SF148580_RS25275.
- H2O + Trehalose => 2 D-glucose in the cytosol. Alpha, Alpha-Trehalase (EC 3.2.1.28), encoded by SF148580_RS23385.
- H2O + UDPglucose => D-Glucose 1-phosphate + 2 H+ + UMP in the cytosol. UDPglucose Pyrophosphohydrolase (EC 3.6.1.45, 3.6.1.8, 3.6.1.9), encoded by SF148580_RS03185.

Genes: SF148580_RS23945, SF148580_RS12870, SF148580_RS23940, SF148580_RS23825, SF148580_RS02755, SF148580_RS03065, SF148580_RS25275, SF148580_RS23385, SF148580_RS03185